Model Exported from COBRA Toolbox (emilpaulitz/PCM): Water-water cycle (part 183 of 206)
Organism: an organism or community that the file does not name
4779 reactions and 70 genes.

4221. photosystem II, EC 1.10.3.9
   2 H2O, water [chloroplast] + 4 H+, proton [chloroplast] + 4 Photon [chloroplast] + 2 Plastoquinone-9 [chloroplast] + 0.00847227 prot_G00024 [chloroplast] + 0.00585607 prot_G00137 [chloroplast] + 0.00852701 prot_G00232 [chloroplast] + 0.0043989 prot_G00284 [chloroplast] + 0.00411388 prot_G00503 [chloroplast] + 0.00354605 prot_G00579 [chloroplast] + 0.00334461 prot_G00816 [chloroplast] + 0.00721216 prot_G01079 [chloroplast] + 0.0106338 prot_G01365 [chloroplast] + 0.0033811 prot_G01568 [chloroplast] + 0.0118793 prot_G01589 [chloroplast] + 0.0266649 prot_G01696 [chloroplast] + 0.0170967 prot_G01731 [chloroplast] + 0.0144323 prot_P56761 [chloroplast] + 0.00342562 prot_P56779 [chloroplast] + 0.00150243 prot_P56781 [chloroplast] + 0.0025454 prot_P56782 [chloroplast] + 0.00239724 prot_P56790 [chloroplast] + 0.00163125 prot_P60129 [chloroplast] + 0.00139477 prot_P61839 [chloroplast] + 0.00161446 prot_P62095 [chloroplast] + 0.00152104 prot_P62100 [chloroplast] + 0.00138054 prot_P62109 [chloroplast] + 0.00172321 prot_P62113 [chloroplast] => O2, oxygen [chloroplast] + 4 H+, proton [thylakoidLumen] + 2 Plastoquinol-9 [chloroplast]
   Genes: ATTanz_1_CG10300 and ATTanz_1_CG10590 and ATTanz_1_CG10940 and ATTanz_1_CG11450 and ATTanz_1_1G15490 and ATTanz_1_1G42390 and ATTanz_1_1G59910 and ATTanz_1_1G70640 and ATTanz_1_2G14190 and ATTanz_1_2G29960 and ATTanz_1_3G30260 and ATTanz_1_4G28350 and ATTanz_1_5G66040 and AtCg00070 and AtCg00080 and AtCg00220 and AtCg00270 and AtCg00300 and AtCg00550 and AtCg00560 and AtCg00570 and AtCg00580 and AtCg00690 and AtCg00700

4222. photosystem II, EC 1.10.3.9
   2 H2O, water [chloroplast] + 4 H+, proton [chloroplast] + 4 Photon [chloroplast] + 2 Plastoquinone-9 [chloroplast] + 0.00847227 prot_G00024 [chloroplast] + 0.00585607 prot_G00137 [chloroplast] + 0.00852701 prot_G00232 [chloroplast] + 0.0043989 prot_G00284 [chloroplast] + 0.00411388 prot_G00503 [chloroplast] + 0.00354605 prot_G00579 [chloroplast] + 0.00334461 prot_G00816 [chloroplast] + 0.00721216 prot_G01079 [chloroplast] + 0.0106338 prot_G01365 [chloroplast] + 0.0118793 prot_G01589 [chloroplast] + 0.0170967 prot_G01639 [chloroplast] + 0.0266649 prot_G01696 [chloroplast] + 0.0033811 prot_G01722 [chloroplast] + 0.0144323 prot_P56761 [chloroplast] + 0.00342562 prot_P56779 [chloroplast] + 0.00150243 prot_P56781 [chloroplast] + 0.0025454 prot_P56782 [chloroplast] + 0.00239724 prot_P56790 [chloroplast] + 0.00163125 prot_P60129 [chloroplast] + 0.00139477 prot_P61839 [chloroplast] + 0.00161446 prot_P62095 [chloroplast] + 0.00152104 prot_P62100 [chloroplast] + 0.00138054 prot_P62109 [chloroplast] + 0.00172321 prot_P62113 [chloroplast] => O2, oxygen [chloroplast] + 4 H+, proton [thylakoidLumen] + 2 Plastoquinol-9 [chloroplast]
   Genes: ATTanz_1_CG10300 and ATTanz_1_CG10590 and ATTanz_1_CG10930 and ATTanz_1_CG11460 and ATTanz_1_1G15490 and ATTanz_1_1G42390 and ATTanz_1_1G59910 and ATTanz_1_1G70640 and ATTanz_1_2G14190 and ATTanz_1_2G29960 and ATTanz_1_3G30260 and ATTanz_1_4G28350 and ATTanz_1_5G66040 and AtCg00070 and AtCg00080 and AtCg00220 and AtCg00270 and AtCg00300 and AtCg00550 and AtCg00560 and AtCg00570 and AtCg00580 and AtCg00690 and AtCg00700

4223. photosystem II, EC 1.10.3.9
   2 H2O, water [chloroplast] + 4 H+, proton [chloroplast] + 4 Photon [chloroplast] + 2 Plastoquinone-9 [chloroplast] + 0.00847227 prot_G00024 [chloroplast] + 0.00585607 prot_G00137 [chloroplast] + 0.00852701 prot_G00232 [chloroplast] + 0.0043989 prot_G00284 [chloroplast] + 0.00411388 prot_G00503 [chloroplast] + 0.00354605 prot_G00579 [chloroplast] + 0.00334461 prot_G00816 [chloroplast] + 0.00721216 prot_G01079 [chloroplast] + 0.0106338 prot_G01365 [chloroplast] + 0.0170967 prot_G01639 [chloroplast] + 0.0033811 prot_G01684 [chloroplast] + 0.0266649 prot_G01696 [chloroplast] + 0.0118793 prot_G01706 [chloroplast] + 0.0144323 prot_P56761 [chloroplast] + 0.00342562 prot_P56779 [chloroplast] + 0.00150243 prot_P56781 [chloroplast] + 0.0025454 prot_P56782 [chloroplast] + 0.00239724 prot_P56790 [chloroplast] + 0.00163125 prot_P60129 [chloroplast] + 0.00139477 prot_P61839 [chloroplast] + 0.00161446 prot_P62095 [chloroplast] + 0.00152104 prot_P62100 [chloroplast] + 0.00138054 prot_P62109 [chloroplast] + 0.00172321 prot_P62113 [chloroplast] => O2, oxygen [chloroplast] + 4 H+, proton [thylakoidLumen] + 2 Plastoquinol-9 [chloroplast]
   Genes: ATTanz_1_CG10190 and ATTanz_1_CG10590 and ATTanz_1_CG10930 and ATTanz_1_CG11570 and ATTanz_1_1G15490 and ATTanz_1_1G42390 and ATTanz_1_1G59910 and ATTanz_1_1G70640 and ATTanz_1_2G14190 and ATTanz_1_2G29960 and ATTanz_1_3G30260 and ATTanz_1_4G28350 and ATTanz_1_5G66040 and AtCg00070 and AtCg00080 and AtCg00220 and AtCg00270 and AtCg00300 and AtCg00550 and AtCg00560 and AtCg00570 and AtCg00580 and AtCg00690 and AtCg00700

4224. photosystem II, EC 1.10.3.9
   2 H2O, water [chloroplast] + 4 H+, proton [chloroplast] + 4 Photon [chloroplast] + 2 Plastoquinone-9 [chloroplast] + 0.00847227 prot_G00024 [chloroplast] + 0.00585607 prot_G00137 [chloroplast] + 0.00852701 prot_G00232 [chloroplast] + 0.0043989 prot_G00284 [chloroplast] + 0.00411388 prot_G00503 [chloroplast] + 0.00354605 prot_G00579 [chloroplast] + 0.00334461 prot_G00816 [chloroplast] + 0.00721216 prot_G01079 [chloroplast] + 0.0106338 prot_G01365 [chloroplast] + 0.0118793 prot_G01726 [chloroplast] + 0.0170967 prot_G01731 [chloroplast] + 0.0033811 prot_G01765 [chloroplast] + 0.014829 prot_G01779 [chloroplast] + 0.0144323 prot_P56761 [chloroplast] + 0.00342562 prot_P56779 [chloroplast] + 0.00150243 prot_P56781 [chloroplast] + 0.0025454 prot_P56782 [chloroplast] + 0.00239724 prot_P56790 [chloroplast] + 0.00163125 prot_P60129 [chloroplast] + 0.00139477 prot_P61839 [chloroplast] + 0.00161446 prot_P62095 [chloroplast] + 0.00152104 prot_P62100 [chloroplast] + 0.00138054 prot_P62109 [chloroplast] + 0.00172321 prot_P62113 [chloroplast] => O2, oxygen [chloroplast] + 4 H+, proton [thylakoidLumen] + 2 Plastoquinol-9 [chloroplast]
   Genes: ATTanz_1_CG10040 and ATTanz_1_CG10430 and ATTanz_1_CG11360 and ATTanz_1_CG11450 and ATTanz_1_1G15490 and ATTanz_1_1G42390 and ATTanz_1_1G59910 and ATTanz_1_1G70640 and ATTanz_1_2G14190 and ATTanz_1_2G29960 and ATTanz_1_3G30260 and ATTanz_1_4G28350 and ATTanz_1_5G66040 and AtCg00070 and AtCg00080 and AtCg00220 and AtCg00270 and AtCg00300 and AtCg00550 and AtCg00560 and AtCg00570 and AtCg00580 and AtCg00690 and AtCg00700

4225. photosystem II, EC 1.10.3.9
   2 H2O, water [chloroplast] + 4 H+, proton [chloroplast] + 4 Photon [chloroplast] + 2 Plastoquinone-9 [chloroplast] + 0.00847227 prot_G00024 [chloroplast] + 0.00585607 prot_G00137 [chloroplast] + 0.00852701 prot_G00232 [chloroplast] + 0.0043989 prot_G00284 [chloroplast] + 0.00411388 prot_G00503 [chloroplast] + 0.00354605 prot_G00579 [chloroplast] + 0.00334461 prot_G00816 [chloroplast] + 0.00721216 prot_G01079 [chloroplast] + 0.0106338 prot_G01365 [chloroplast] + 0.0033811 prot_G01722 [chloroplast] + 0.0118793 prot_G01726 [chloroplast] + 0.0167511 prot_G01767 [chloroplast] + 0.014829 prot_G01779 [chloroplast] + 0.0144323 prot_P56761 [chloroplast] + 0.00342562 prot_P56779 [chloroplast] + 0.00150243 prot_P56781 [chloroplast] + 0.0025454 prot_P56782 [chloroplast] + 0.00239724 prot_P56790 [chloroplast] + 0.00163125 prot_P60129 [chloroplast] + 0.00139477 prot_P61839 [chloroplast] + 0.00161446 prot_P62095 [chloroplast] + 0.00152104 prot_P62100 [chloroplast] + 0.00138054 prot_P62109 [chloroplast] + 0.00172321 prot_P62113 [chloroplast] => O2, oxygen [chloroplast] + 4 H+, proton [thylakoidLumen] + 2 Plastoquinol-9 [chloroplast]
   Genes: ATTanz_1_CG10040 and ATTanz_1_CG10430 and ATTanz_1_CG11350 and ATTanz_1_CG11460 and ATTanz_1_1G15490 and ATTanz_1_1G42390 and ATTanz_1_1G59910 and ATTanz_1_1G70640 and ATTanz_1_2G14190 and ATTanz_1_2G29960 and ATTanz_1_3G30260 and ATTanz_1_4G28350 and ATTanz_1_5G66040 and AtCg00070 and AtCg00080 and AtCg00220 and AtCg00270 and AtCg00300 and AtCg00550 and AtCg00560 and AtCg00570 and AtCg00580 and AtCg00690 and AtCg00700

4226. photosystem II, EC 1.10.3.9
   2 H2O, water [chloroplast] + 4 H+, proton [chloroplast] + 4 Photon [chloroplast] + 2 Plastoquinone-9 [chloroplast] + 0.00847227 prot_G00024 [chloroplast] + 0.00585607 prot_G00137 [chloroplast] + 0.00852701 prot_G00232 [chloroplast] + 0.0043989 prot_G00284 [chloroplast] + 0.00411388 prot_G00503 [chloroplast] + 0.00354605 prot_G00579 [chloroplast] + 0.00334461 prot_G00816 [chloroplast] + 0.00721216 prot_G01079 [chloroplast] + 0.0106338 prot_G01365 [chloroplast] + 0.0106965 prot_G01588 [chloroplast] + 0.0266649 prot_G01619 [chloroplast] + 0.0170967 prot_G01673 [chloroplast] + 0.0033811 prot_G01740 [chloroplast] + 0.0144323 prot_P56761 [chloroplast] + 0.00342562 prot_P56779 [chloroplast] + 0.00150243 prot_P56781 [chloroplast] + 0.0025454 prot_P56782 [chloroplast] + 0.00239724 prot_P56790 [chloroplast] + 0.00163125 prot_P60129 [chloroplast] + 0.00139477 prot_P61839 [chloroplast] + 0.00161446 prot_P62095 [chloroplast] + 0.00152104 prot_P62100 [chloroplast] + 0.00138054 prot_P62109 [chloroplast] + 0.00172321 prot_P62113 [chloroplast] => O2, oxygen [chloroplast] + 4 H+, proton [thylakoidLumen] + 2 Plastoquinol-9 [chloroplast]
   Genes: ATTanz_1_CG10360 and ATTanz_1_CG10500 and ATTanz_1_CG11160 and ATTanz_1_CG11250 and ATTanz_1_1G15490 and ATTanz_1_1G42390 and ATTanz_1_1G59910 and ATTanz_1_1G70640 and ATTanz_1_2G14190 and ATTanz_1_2G29960 and ATTanz_1_3G30260 and ATTanz_1_4G28350 and ATTanz_1_5G66040 and AtCg00070 and AtCg00080 and AtCg00220 and AtCg00270 and AtCg00300 and AtCg00550 and AtCg00560 and AtCg00570 and AtCg00580 and AtCg00690 and AtCg00700

4227. photosystem II, EC 1.10.3.9
   2 H2O, water [chloroplast] + 4 H+, proton [chloroplast] + 4 Photon [chloroplast] + 2 Plastoquinone-9 [chloroplast] + 0.00847227 prot_G00024 [chloroplast] + 0.00585607 prot_G00137 [chloroplast] + 0.00852701 prot_G00232 [chloroplast] + 0.0043989 prot_G00284 [chloroplast] + 0.00411388 prot_G00503 [chloroplast] + 0.00354605 prot_G00579 [chloroplast] + 0.00334461 prot_G00816 [chloroplast] + 0.00721216 prot_G01079 [chloroplast] + 0.0106338 prot_G01365 [chloroplast] + 0.0106965 prot_G01588 [chloroplast] + 0.0266649 prot_G01619 [chloroplast] + 0.0033811 prot_G01664 [chloroplast] + 0.0170967 prot_G01717 [chloroplast] + 0.0144323 prot_P56761 [chloroplast] + 0.00342562 prot_P56779 [chloroplast] + 0.00150243 prot_P56781 [chloroplast] + 0.0025454 prot_P56782 [chloroplast] + 0.00239724 prot_P56790 [chloroplast] + 0.00163125 prot_P60129 [chloroplast] + 0.00139477 prot_P61839 [chloroplast] + 0.00161446 prot_P62095 [chloroplast] + 0.00152104 prot_P62100 [chloroplast] + 0.00138054 prot_P62109 [chloroplast] + 0.00172321 prot_P62113 [chloroplast] => O2, oxygen [chloroplast] + 4 H+, proton [thylakoidLumen] + 2 Plastoquinol-9 [chloroplast]
   Genes: ATTanz_1_CG10360 and ATTanz_1_CG10500 and ATTanz_1_CG11150 and ATTanz_1_CG11260 and ATTanz_1_1G15490 and ATTanz_1_1G42390 and ATTanz_1_1G59910 and ATTanz_1_1G70640 and ATTanz_1_2G14190 and ATTanz_1_2G29960 and ATTanz_1_3G30260 and ATTanz_1_4G28350 and ATTanz_1_5G66040 and AtCg00070 and AtCg00080 and AtCg00220 and AtCg00270 and AtCg00300 and AtCg00550 and AtCg00560 and AtCg00570 and AtCg00580 and AtCg00690 and AtCg00700

4228. photosystem II, EC 1.10.3.9
   2 H2O, water [chloroplast] + 4 H+, proton [chloroplast] + 4 Photon [chloroplast] + 2 Plastoquinone-9 [chloroplast] + 0.00847227 prot_G00024 [chloroplast] + 0.00585607 prot_G00137 [chloroplast] + 0.00852701 prot_G00232 [chloroplast] + 0.0043989 prot_G00284 [chloroplast] + 0.00411388 prot_G00503 [chloroplast] + 0.00354605 prot_G00579 [chloroplast] + 0.00334461 prot_G00816 [chloroplast] + 0.00721216 prot_G01079 [chloroplast] + 0.0106338 prot_G01365 [chloroplast] + 0.0266649 prot_G01619 [chloroplast] + 0.0170967 prot_G01673 [chloroplast] + 0.0118793 prot_G01761 [chloroplast] + 0.0033811 prot_G01765 [chloroplast] + 0.0144323 prot_P56761 [chloroplast] + 0.00342562 prot_P56779 [chloroplast] + 0.00150243 prot_P56781 [chloroplast] + 0.0025454 prot_P56782 [chloroplast] + 0.00239724 prot_P56790 [chloroplast] + 0.00163125 prot_P60129 [chloroplast] + 0.00139477 prot_P61839 [chloroplast] + 0.00161446 prot_P62095 [chloroplast] + 0.00152104 prot_P62100 [chloroplast] + 0.00138054 prot_P62109 [chloroplast] + 0.00172321 prot_P62113 [chloroplast] => O2, oxygen [chloroplast] + 4 H+, proton [thylakoidLumen] + 2 Plastoquinol-9 [chloroplast]
   Genes: ATTanz_1_CG10500 and ATTanz_1_CG11250 and ATTanz_1_CG11360 and ATTanz_1_CG12230 and ATTanz_1_1G15490 and ATTanz_1_1G42390 and ATTanz_1_1G59910 and ATTanz_1_1G70640 and ATTanz_1_2G14190 and ATTanz_1_2G29960 and ATTanz_1_3G30260 and ATTanz_1_4G28350 and ATTanz_1_5G66040 and AtCg00070 and AtCg00080 and AtCg00220 and AtCg00270 and AtCg00300 and AtCg00550 and AtCg00560 and AtCg00570 and AtCg00580 and AtCg00690 and AtCg00700

4229. photosystem II, EC 1.10.3.9
   2 H2O, water [chloroplast] + 4 H+, proton [chloroplast] + 4 Photon [chloroplast] + 2 Plastoquinone-9 [chloroplast] + 0.00847227 prot_G00024 [chloroplast] + 0.00585607 prot_G00137 [chloroplast] + 0.00852701 prot_G00232 [chloroplast] + 0.0043989 prot_G00284 [chloroplast] + 0.00411388 prot_G00503 [chloroplast] + 0.00354605 prot_G00579 [chloroplast] + 0.00334461 prot_G00816 [chloroplast] + 0.00721216 prot_G01079 [chloroplast] + 0.0106338 prot_G01365 [chloroplast] + 0.0033811 prot_G01636 [chloroplast] + 0.0266649 prot_G01696 [chloroplast] + 0.0118793 prot_G01706 [chloroplast] + 0.0170967 prot_G01731 [chloroplast] + 0.0144323 prot_P56761 [chloroplast] + 0.00342562 prot_P56779 [chloroplast] + 0.00150243 prot_P56781 [chloroplast] + 0.0025454 prot_P56782 [chloroplast] + 0.00239724 prot_P56790 [chloroplast] + 0.00163125 prot_P60129 [chloroplast] + 0.00139477 prot_P61839 [chloroplast] + 0.00161446 prot_P62095 [chloroplast] + 0.00152104 prot_P62100 [chloroplast] + 0.00138054 prot_P62109 [chloroplast] + 0.00172321 prot_P62113 [chloroplast] => O2, oxygen [chloroplast] + 4 H+, proton [thylakoidLumen] + 2 Plastoquinol-9 [chloroplast]
   Genes: ATTanz_1_CG10190 and ATTanz_1_CG10590 and ATTanz_1_CG11040 and ATTanz_1_CG11450 and ATTanz_1_1G15490 and ATTanz_1_1G42390 and ATTanz_1_1G59910 and ATTanz_1_1G70640 and ATTanz_1_2G14190 and ATTanz_1_2G29960 and ATTanz_1_3G30260 and ATTanz_1_4G28350 and ATTanz_1_5G66040 and AtCg00070 and AtCg00080 and AtCg00220 and AtCg00270 and AtCg00300 and AtCg00550 and AtCg00560 and AtCg00570 and AtCg00580 and AtCg00690 and AtCg00700

4230. photosystem II, EC 1.10.3.9
   2 H2O, water [chloroplast] + 4 H+, proton [chloroplast] + 4 Photon [chloroplast] + 2 Plastoquinone-9 [chloroplast] + 0.00847227 prot_G00024 [chloroplast] + 0.00585607 prot_G00137 [chloroplast] + 0.00852701 prot_G00232 [chloroplast] + 0.0043989 prot_G00284 [chloroplast] + 0.00411388 prot_G00503 [chloroplast] + 0.00354605 prot_G00579 [chloroplast] + 0.00334461 prot_G00816 [chloroplast] + 0.00721216 prot_G01079 [chloroplast] + 0.0106338 prot_G01365 [chloroplast] + 0.0170967 prot_G01601 [chloroplast] + 0.0266649 prot_G01696 [chloroplast] + 0.0118793 prot_G01706 [chloroplast] + 0.0033811 prot_G01722 [chloroplast] + 0.0144323 prot_P56761 [chloroplast] + 0.00342562 prot_P56779 [chloroplast] + 0.00150243 prot_P56781 [chloroplast] + 0.0025454 prot_P56782 [chloroplast] + 0.00239724 prot_P56790 [chloroplast] + 0.00163125 prot_P60129 [chloroplast] + 0.00139477 prot_P61839 [chloroplast] + 0.00161446 prot_P62095 [chloroplast] + 0.00152104 prot_P62100 [chloroplast] + 0.00138054 prot_P62109 [chloroplast] + 0.00172321 prot_P62113 [chloroplast] => O2, oxygen [chloroplast] + 4 H+, proton [thylakoidLumen] + 2 Plastoquinol-9 [chloroplast]
   Genes: ATTanz_1_CG10190 and ATTanz_1_CG10590 and ATTanz_1_CG11030 and ATTanz_1_CG11460 and ATTanz_1_1G15490 and ATTanz_1_1G42390 and ATTanz_1_1G59910 and ATTanz_1_1G70640 and ATTanz_1_2G14190 and ATTanz_1_2G29960 and ATTanz_1_3G30260 and ATTanz_1_4G28350 and ATTanz_1_5G66040 and AtCg00070 and AtCg00080 and AtCg00220 and AtCg00270 and AtCg00300 and AtCg00550 and AtCg00560 and AtCg00570 and AtCg00580 and AtCg00690 and AtCg00700

4231. photosystem II, EC 1.10.3.9
   2 H2O, water [chloroplast] + 4 H+, proton [chloroplast] + 4 Photon [chloroplast] + 2 Plastoquinone-9 [chloroplast] + 0.00847227 prot_G00024 [chloroplast] + 0.00585607 prot_G00137 [chloroplast] + 0.00852701 prot_G00232 [chloroplast] + 0.0043989 prot_G00284 [chloroplast] + 0.00411388 prot_G00503 [chloroplast] + 0.00354605 prot_G00579 [chloroplast] + 0.00334461 prot_G00816 [chloroplast] + 0.00721216 prot_G01079 [chloroplast] + 0.0106338 prot_G01365 [chloroplast] + 0.0106965 prot_G01588 [chloroplast] + 0.0266649 prot_G01696 [chloroplast] + 0.0170967 prot_G01717 [chloroplast] + 0.0033811 prot_G01740 [chloroplast] + 0.0144323 prot_P56761 [chloroplast] + 0.00342562 prot_P56779 [chloroplast] + 0.00150243 prot_P56781 [chloroplast] + 0.0025454 prot_P56782 [chloroplast] + 0.00239724 prot_P56790 [chloroplast] + 0.00163125 prot_P60129 [chloroplast] + 0.00139477 prot_P61839 [chloroplast] + 0.00161446 prot_P62095 [chloroplast] + 0.00152104 prot_P62100 [chloroplast] + 0.00138054 prot_P62109 [chloroplast] + 0.00172321 prot_P62113 [chloroplast] => O2, oxygen [chloroplast] + 4 H+, proton [thylakoidLumen] + 2 Plastoquinol-9 [chloroplast]
   Genes: ATTanz_1_CG10360 and ATTanz_1_CG10590 and ATTanz_1_CG11150 and ATTanz_1_CG11160 and ATTanz_1_1G15490 and ATTanz_1_1G42390 and ATTanz_1_1G59910 and ATTanz_1_1G70640 and ATTanz_1_2G14190 and ATTanz_1_2G29960 and ATTanz_1_3G30260 and ATTanz_1_4G28350 and ATTanz_1_5G66040 and AtCg00070 and AtCg00080 and AtCg00220 and AtCg00270 and AtCg00300 and AtCg00550 and AtCg00560 and AtCg00570 and AtCg00580 and AtCg00690 and AtCg00700

4232. photosystem II, EC 1.10.3.9
   2 H2O, water [chloroplast] + 4 H+, proton [chloroplast] + 4 Photon [chloroplast] + 2 Plastoquinone-9 [chloroplast] + 0.00847227 prot_G00024 [chloroplast] + 0.00585607 prot_G00137 [chloroplast] + 0.00852701 prot_G00232 [chloroplast] + 0.0043989 prot_G00284 [chloroplast] + 0.00411388 prot_G00503 [chloroplast] + 0.00354605 prot_G00579 [chloroplast] + 0.00334461 prot_G00816 [chloroplast] + 0.00721216 prot_G01079 [chloroplast] + 0.0106338 prot_G01365 [chloroplast] + 0.0118793 prot_G01575 [chloroplast] + 0.0033811 prot_G01664 [chloroplast] + 0.0266649 prot_G01698 [chloroplast] + 0.0167511 prot_G01767 [chloroplast] + 0.0144323 prot_P56761 [chloroplast] + 0.00342562 prot_P56779 [chloroplast] + 0.00150243 prot_P56781 [chloroplast] + 0.0025454 prot_P56782 [chloroplast] + 0.00239724 prot_P56790 [chloroplast] + 0.00163125 prot_P60129 [chloroplast] + 0.00139477 prot_P61839 [chloroplast] + 0.00161446 prot_P62095 [chloroplast] + 0.00152104 prot_P62100 [chloroplast] + 0.00138054 prot_P62109 [chloroplast] + 0.00172321 prot_P62113 [chloroplast] => O2, oxygen [chloroplast] + 4 H+, proton [thylakoidLumen] + 2 Plastoquinol-9 [chloroplast]
   Genes: ATTanz_1_CG10110 and ATTanz_1_CG10540 and ATTanz_1_CG11260 and ATTanz_1_CG11350 and ATTanz_1_1G15490 and ATTanz_1_1G42390 and ATTanz_1_1G59910 and ATTanz_1_1G70640 and ATTanz_1_2G14190 and ATTanz_1_2G29960 and ATTanz_1_3G30260 and ATTanz_1_4G28350 and ATTanz_1_5G66040 and AtCg00070 and AtCg00080 and AtCg00220 and AtCg00270 and AtCg00300 and AtCg00550 and AtCg00560 and AtCg00570 and AtCg00580 and AtCg00690 and AtCg00700

4233. photosystem II, EC 1.10.3.9
   2 H2O, water [chloroplast] + 4 H+, proton [chloroplast] + 4 Photon [chloroplast] + 2 Plastoquinone-9 [chloroplast] + 0.00847227 prot_G00024 [chloroplast] + 0.00585607 prot_G00137 [chloroplast] + 0.00852701 prot_G00232 [chloroplast] + 0.0043989 prot_G00284 [chloroplast] + 0.00411388 prot_G00503 [chloroplast] + 0.00354605 prot_G00579 [chloroplast] + 0.00334461 prot_G00816 [chloroplast] + 0.00721216 prot_G01079 [chloroplast] + 0.0106338 prot_G01365 [chloroplast] + 0.0118793 prot_G01575 [chloroplast] + 0.0170967 prot_G01673 [chloroplast] + 0.0266649 prot_G01698 [chloroplast] + 0.0033811 prot_G01765 [chloroplast] + 0.0144323 prot_P56761 [chloroplast] + 0.00342562 prot_P56779 [chloroplast] + 0.00150243 prot_P56781 [chloroplast] + 0.0025454 prot_P56782 [chloroplast] + 0.00239724 prot_P56790 [chloroplast] + 0.00163125 prot_P60129 [chloroplast] + 0.00139477 prot_P61839 [chloroplast] + 0.00161446 prot_P62095 [chloroplast] + 0.00152104 prot_P62100 [chloroplast] + 0.00138054 prot_P62109 [chloroplast] + 0.00172321 prot_P62113 [chloroplast] => O2, oxygen [chloroplast] + 4 H+, proton [thylakoidLumen] + 2 Plastoquinol-9 [chloroplast]
   Genes: ATTanz_1_CG10110 and ATTanz_1_CG10540 and ATTanz_1_CG11250 and ATTanz_1_CG11360 and ATTanz_1_1G15490 and ATTanz_1_1G42390 and ATTanz_1_1G59910 and ATTanz_1_1G70640 and ATTanz_1_2G14190 and ATTanz_1_2G29960 and ATTanz_1_3G30260 and ATTanz_1_4G28350 and ATTanz_1_5G66040 and AtCg00070 and AtCg00080 and AtCg00220 and AtCg00270 and AtCg00300 and AtCg00550 and AtCg00560 and AtCg00570 and AtCg00580 and AtCg00690 and AtCg00700

4234. photosystem II, EC 1.10.3.9
   2 H2O, water [chloroplast] + 4 H+, proton [chloroplast] + 4 Photon [chloroplast] + 2 Plastoquinone-9 [chloroplast] + 0.00847227 prot_G00024 [chloroplast] + 0.00585607 prot_G00137 [chloroplast] + 0.00852701 prot_G00232 [chloroplast] + 0.0043989 prot_G00284 [chloroplast] + 0.00411388 prot_G00503 [chloroplast] + 0.00354605 prot_G00579 [chloroplast] + 0.00334461 prot_G00816 [chloroplast] + 0.00721216 prot_G01079 [chloroplast] + 0.0106338 prot_G01365 [chloroplast] + 0.0118793 prot_G01575 [chloroplast] + 0.0266649 prot_G01698 [chloroplast] + 0.0170967 prot_G01731 [chloroplast] + 0.0033811 prot_G01740 [chloroplast] + 0.0144323 prot_P56761 [chloroplast] + 0.00342562 prot_P56779 [chloroplast] + 0.00150243 prot_P56781 [chloroplast] + 0.0025454 prot_P56782 [chloroplast] + 0.00239724 prot_P56790 [chloroplast] + 0.00163125 prot_P60129 [chloroplast] + 0.00139477 prot_P61839 [chloroplast] + 0.00161446 prot_P62095 [chloroplast] + 0.00152104 prot_P62100 [chloroplast] + 0.00138054 prot_P62109 [chloroplast] + 0.00172321 prot_P62113 [chloroplast] => O2, oxygen [chloroplast] + 4 H+, proton [thylakoidLumen] + 2 Plastoquinol-9 [chloroplast]
   Genes: ATTanz_1_CG10110 and ATTanz_1_CG10540 and ATTanz_1_CG11160 and ATTanz_1_CG11450 and ATTanz_1_1G15490 and ATTanz_1_1G42390 and ATTanz_1_1G59910 and ATTanz_1_1G70640 and ATTanz_1_2G14190 and ATTanz_1_2G29960 and ATTanz_1_3G30260 and ATTanz_1_4G28350 and ATTanz_1_5G66040 and AtCg00070 and AtCg00080 and AtCg00220 and AtCg00270 and AtCg00300 and AtCg00550 and AtCg00560 and AtCg00570 and AtCg00580 and AtCg00690 and AtCg00700

4235. photosystem II, EC 1.10.3.9
   2 H2O, water [chloroplast] + 4 H+, proton [chloroplast] + 4 Photon [chloroplast] + 2 Plastoquinone-9 [chloroplast] + 0.00847227 prot_G00024 [chloroplast] + 0.00585607 prot_G00137 [chloroplast] + 0.00852701 prot_G00232 [chloroplast] + 0.0043989 prot_G00284 [chloroplast] + 0.00411388 prot_G00503 [chloroplast] + 0.00354605 prot_G00579 [chloroplast] + 0.00334461 prot_G00816 [chloroplast] + 0.00721216 prot_G01079 [chloroplast] + 0.0106338 prot_G01365 [chloroplast] + 0.0118793 prot_G01575 [chloroplast] + 0.0266649 prot_G01698 [chloroplast] + 0.0170967 prot_G01717 [chloroplast] + 0.0033811 prot_G01722 [chloroplast] + 0.0144323 prot_P56761 [chloroplast] + 0.00342562 prot_P56779 [chloroplast] + 0.00150243 prot_P56781 [chloroplast] + 0.0025454 prot_P56782 [chloroplast] + 0.00239724 prot_P56790 [chloroplast] + 0.00163125 prot_P60129 [chloroplast] + 0.00139477 prot_P61839 [chloroplast] + 0.00161446 prot_P62095 [chloroplast] + 0.00152104 prot_P62100 [chloroplast] + 0.00138054 prot_P62109 [chloroplast] + 0.00172321 prot_P62113 [chloroplast] => O2, oxygen [chloroplast] + 4 H+, proton [thylakoidLumen] + 2 Plastoquinol-9 [chloroplast]
   Genes: ATTanz_1_CG10110 and ATTanz_1_CG10540 and ATTanz_1_CG11150 and ATTanz_1_CG11460 and ATTanz_1_1G15490 and ATTanz_1_1G42390 and ATTanz_1_1G59910 and ATTanz_1_1G70640 and ATTanz_1_2G14190 and ATTanz_1_2G29960 and ATTanz_1_3G30260 and ATTanz_1_4G28350 and ATTanz_1_5G66040 and AtCg00070 and AtCg00080 and AtCg00220 and AtCg00270 and AtCg00300 and AtCg00550 and AtCg00560 and AtCg00570 and AtCg00580 and AtCg00690 and AtCg00700

4236. photosystem II, EC 1.10.3.9
   2 H2O, water [chloroplast] + 4 H+, proton [chloroplast] + 4 Photon [chloroplast] + 2 Plastoquinone-9 [chloroplast] + 0.00847227 prot_G00024 [chloroplast] + 0.00585607 prot_G00137 [chloroplast] + 0.00852701 prot_G00232 [chloroplast] + 0.0043989 prot_G00284 [chloroplast] + 0.00411388 prot_G00503 [chloroplast] + 0.00354605 prot_G00579 [chloroplast] + 0.00334461 prot_G00816 [chloroplast] + 0.00721216 prot_G01079 [chloroplast] + 0.0106338 prot_G01365 [chloroplast] + 0.0118793 prot_G01575 [chloroplast] + 0.0033811 prot_G01684 [chloroplast] + 0.0170967 prot_G01717 [chloroplast] + 0.014829 prot_G01779 [chloroplast] + 0.0144323 prot_P56761 [chloroplast] + 0.00342562 prot_P56779 [chloroplast] + 0.00150243 prot_P56781 [chloroplast] + 0.0025454 prot_P56782 [chloroplast] + 0.00239724 prot_P56790 [chloroplast] + 0.00163125 prot_P60129 [chloroplast] + 0.00139477 prot_P61839 [chloroplast] + 0.00161446 prot_P62095 [chloroplast] + 0.00152104 prot_P62100 [chloroplast] + 0.00138054 prot_P62109 [chloroplast] + 0.00172321 prot_P62113 [chloroplast] => O2, oxygen [chloroplast] + 4 H+, proton [thylakoidLumen] + 2 Plastoquinol-9 [chloroplast]
   Genes: ATTanz_1_CG10110 and ATTanz_1_CG10430 and ATTanz_1_CG11150 and ATTanz_1_CG11570 and ATTanz_1_1G15490 and ATTanz_1_1G42390 and ATTanz_1_1G59910 and ATTanz_1_1G70640 and ATTanz_1_2G14190 and ATTanz_1_2G29960 and ATTanz_1_3G30260 and ATTanz_1_4G28350 and ATTanz_1_5G66040 and AtCg00070 and AtCg00080 and AtCg00220 and AtCg00270 and AtCg00300 and AtCg00550 and AtCg00560 and AtCg00570 and AtCg00580 and AtCg00690 and AtCg00700

4237. photosystem II, EC 1.10.3.9
   2 H2O, water [chloroplast] + 4 H+, proton [chloroplast] + 4 Photon [chloroplast] + 2 Plastoquinone-9 [chloroplast] + 0.00847227 prot_G00024 [chloroplast] + 0.00585607 prot_G00137 [chloroplast] + 0.00852701 prot_G00232 [chloroplast] + 0.0043989 prot_G00284 [chloroplast] + 0.00411388 prot_G00503 [chloroplast] + 0.00354605 prot_G00579 [chloroplast] + 0.00334461 prot_G00816 [chloroplast] + 0.00721216 prot_G01079 [chloroplast] + 0.0106338 prot_G01365 [chloroplast] + 0.0266649 prot_G01619 [chloroplast] + 0.0033811 prot_G01684 [chloroplast] + 0.0170967 prot_G01717 [chloroplast] + 0.0118793 prot_G01726 [chloroplast] + 0.0144323 prot_P56761 [chloroplast] + 0.00342562 prot_P56779 [chloroplast] + 0.00150243 prot_P56781 [chloroplast] + 0.0025454 prot_P56782 [chloroplast] + 0.00239724 prot_P56790 [chloroplast] + 0.00163125 prot_P60129 [chloroplast] + 0.00139477 prot_P61839 [chloroplast] + 0.00161446 prot_P62095 [chloroplast] + 0.00152104 prot_P62100 [chloroplast] + 0.00138054 prot_P62109 [chloroplast] + 0.00172321 prot_P62113 [chloroplast] => O2, oxygen [chloroplast] + 4 H+, proton [thylakoidLumen] + 2 Plastoquinol-9 [chloroplast]
   Genes: ATTanz_1_CG10040 and ATTanz_1_CG10500 and ATTanz_1_CG11150 and ATTanz_1_CG11570 and ATTanz_1_1G15490 and ATTanz_1_1G42390 and ATTanz_1_1G59910 and ATTanz_1_1G70640 and ATTanz_1_2G14190 and ATTanz_1_2G29960 and ATTanz_1_3G30260 and ATTanz_1_4G28350 and ATTanz_1_5G66040 and AtCg00070 and AtCg00080 and AtCg00220 and AtCg00270 and AtCg00300 and AtCg00550 and AtCg00560 and AtCg00570 and AtCg00580 and AtCg00690 and AtCg00700

4238. photosystem II, EC 1.10.3.9
   2 H2O, water [chloroplast] + 4 H+, proton [chloroplast] + 4 Photon [chloroplast] + 2 Plastoquinone-9 [chloroplast] + 0.00847227 prot_G00024 [chloroplast] + 0.00585607 prot_G00137 [chloroplast] + 0.00852701 prot_G00232 [chloroplast] + 0.0043989 prot_G00284 [chloroplast] + 0.00411388 prot_G00503 [chloroplast] + 0.00354605 prot_G00579 [chloroplast] + 0.00334461 prot_G00816 [chloroplast] + 0.00721216 prot_G01079 [chloroplast] + 0.0106338 prot_G01365 [chloroplast] + 0.0162694 prot_G01576 [chloroplast] + 0.0106965 prot_G01588 [chloroplast] + 0.0033811 prot_G01684 [chloroplast] + 0.0266649 prot_G01696 [chloroplast] + 0.0144323 prot_P56761 [chloroplast] + 0.00342562 prot_P56779 [chloroplast] + 0.00150243 prot_P56781 [chloroplast] + 0.0025454 prot_P56782 [chloroplast] + 0.00239724 prot_P56790 [chloroplast] + 0.00163125 prot_P60129 [chloroplast] + 0.00139477 prot_P61839 [chloroplast] + 0.00161446 prot_P62095 [chloroplast] + 0.00152104 prot_P62100 [chloroplast] + 0.00138054 prot_P62109 [chloroplast] + 0.00172321 prot_P62113 [chloroplast] => O2, oxygen [chloroplast] + 4 H+, proton [thylakoidLumen] + 2 Plastoquinol-9 [chloroplast]
   Genes: ATTanz_1_CG10360 and ATTanz_1_CG10590 and ATTanz_1_CG10730 and ATTanz_1_CG11570 and ATTanz_1_1G15490 and ATTanz_1_1G42390 and ATTanz_1_1G59910 and ATTanz_1_1G70640 and ATTanz_1_2G14190 and ATTanz_1_2G29960 and ATTanz_1_3G30260 and ATTanz_1_4G28350 and ATTanz_1_5G66040 and AtCg00070 and AtCg00080 and AtCg00220 and AtCg00270 and AtCg00300 and AtCg00550 and AtCg00560 and AtCg00570 and AtCg00580 and AtCg00690 and AtCg00700

4239. photosystem II, EC 1.10.3.9
   2 H2O, water [chloroplast] + 4 H+, proton [chloroplast] + 4 Photon [chloroplast] + 2 Plastoquinone-9 [chloroplast] + 0.00847227 prot_G00024 [chloroplast] + 0.00585607 prot_G00137 [chloroplast] + 0.00852701 prot_G00232 [chloroplast] + 0.0043989 prot_G00284 [chloroplast] + 0.00411388 prot_G00503 [chloroplast] + 0.00354605 prot_G00579 [chloroplast] + 0.00334461 prot_G00816 [chloroplast] + 0.00721216 prot_G01079 [chloroplast] + 0.0106338 prot_G01365 [chloroplast] + 0.0266649 prot_G01619 [chloroplast] + 0.0170967 prot_G01731 [chloroplast] + 0.0033811 prot_G01740 [chloroplast] + 0.0118793 prot_G01761 [chloroplast] + 0.0144323 prot_P56761 [chloroplast] + 0.00342562 prot_P56779 [chloroplast] + 0.00150243 prot_P56781 [chloroplast] + 0.0025454 prot_P56782 [chloroplast] + 0.00239724 prot_P56790 [chloroplast] + 0.00163125 prot_P60129 [chloroplast] + 0.00139477 prot_P61839 [chloroplast] + 0.00161446 prot_P62095 [chloroplast] + 0.00152104 prot_P62100 [chloroplast] + 0.00138054 prot_P62109 [chloroplast] + 0.00172321 prot_P62113 [chloroplast] => O2, oxygen [chloroplast] + 4 H+, proton [thylakoidLumen] + 2 Plastoquinol-9 [chloroplast]
   Genes: ATTanz_1_CG10500 and ATTanz_1_CG11160 and ATTanz_1_CG11450 and ATTanz_1_CG12230 and ATTanz_1_1G15490 and ATTanz_1_1G42390 and ATTanz_1_1G59910 and ATTanz_1_1G70640 and ATTanz_1_2G14190 and ATTanz_1_2G29960 and ATTanz_1_3G30260 and ATTanz_1_4G28350 and ATTanz_1_5G66040 and AtCg00070 and AtCg00080 and AtCg00220 and AtCg00270 and AtCg00300 and AtCg00550 and AtCg00560 and AtCg00570 and AtCg00580 and AtCg00690 and AtCg00700

4240. photosystem II, EC 1.10.3.9
   2 H2O, water [chloroplast] + 4 H+, proton [chloroplast] + 4 Photon [chloroplast] + 2 Plastoquinone-9 [chloroplast] + 0.00847227 prot_G00024 [chloroplast] + 0.00585607 prot_G00137 [chloroplast] + 0.00852701 prot_G00232 [chloroplast] + 0.0043989 prot_G00284 [chloroplast] + 0.00411388 prot_G00503 [chloroplast] + 0.00354605 prot_G00579 [chloroplast] + 0.00334461 prot_G00816 [chloroplast] + 0.00721216 prot_G01079 [chloroplast] + 0.0106338 prot_G01365 [chloroplast] + 0.0106965 prot_G01588 [chloroplast] + 0.0266649 prot_G01619 [chloroplast] + 0.0033811 prot_G01636 [chloroplast] + 0.0167511 prot_G01767 [chloroplast] + 0.0144323 prot_P56761 [chloroplast] + 0.00342562 prot_P56779 [chloroplast] + 0.00150243 prot_P56781 [chloroplast] + 0.0025454 prot_P56782 [chloroplast] + 0.00239724 prot_P56790 [chloroplast] + 0.00163125 prot_P60129 [chloroplast] + 0.00139477 prot_P61839 [chloroplast] + 0.00161446 prot_P62095 [chloroplast] + 0.00152104 prot_P62100 [chloroplast] + 0.00138054 prot_P62109 [chloroplast] + 0.00172321 prot_P62113 [chloroplast] => O2, oxygen [chloroplast] + 4 H+, proton [thylakoidLumen] + 2 Plastoquinol-9 [chloroplast]
   Genes: ATTanz_1_CG10360 and ATTanz_1_CG10500 and ATTanz_1_CG11040 and ATTanz_1_CG11350 and ATTanz_1_1G15490 and ATTanz_1_1G42390 and ATTanz_1_1G59910 and ATTanz_1_1G70640 and ATTanz_1_2G14190 and ATTanz_1_2G29960 and ATTanz_1_3G30260 and ATTanz_1_4G28350 and ATTanz_1_5G66040 and AtCg00070 and AtCg00080 and AtCg00220 and AtCg00270 and AtCg00300 and AtCg00550 and AtCg00560 and AtCg00570 and AtCg00580 and AtCg00690 and AtCg00700

4241. photosystem II, EC 1.10.3.9
   2 H2O, water [chloroplast] + 4 H+, proton [chloroplast] + 4 Photon [chloroplast] + 2 Plastoquinone-9 [chloroplast] + 0.00847227 prot_G00024 [chloroplast] + 0.00585607 prot_G00137 [chloroplast] + 0.00852701 prot_G00232 [chloroplast] + 0.0043989 prot_G00284 [chloroplast] + 0.00411388 prot_G00503 [chloroplast] + 0.00354605 prot_G00579 [chloroplast] + 0.00334461 prot_G00816 [chloroplast] + 0.00721216 prot_G01079 [chloroplast] + 0.0106338 prot_G01365 [chloroplast] + 0.0106965 prot_G01588 [chloroplast] + 0.0170967 prot_G01601 [chloroplast] + 0.0266649 prot_G01619 [chloroplast] + 0.0033811 prot_G01765 [chloroplast] + 0.0144323 prot_P56761 [chloroplast] + 0.00342562 prot_P56779 [chloroplast] + 0.00150243 prot_P56781 [chloroplast] + 0.0025454 prot_P56782 [chloroplast] + 0.00239724 prot_P56790 [chloroplast] + 0.00163125 prot_P60129 [chloroplast] + 0.00139477 prot_P61839 [chloroplast] + 0.00161446 prot_P62095 [chloroplast] + 0.00152104 prot_P62100 [chloroplast] + 0.00138054 prot_P62109 [chloroplast] + 0.00172321 prot_P62113 [chloroplast] => O2, oxygen [chloroplast] + 4 H+, proton [thylakoidLumen] + 2 Plastoquinol-9 [chloroplast]
   Genes: ATTanz_1_CG10360 and ATTanz_1_CG10500 and ATTanz_1_CG11030 and ATTanz_1_CG11360 and ATTanz_1_1G15490 and ATTanz_1_1G42390 and ATTanz_1_1G59910 and ATTanz_1_1G70640 and ATTanz_1_2G14190 and ATTanz_1_2G29960 and ATTanz_1_3G30260 and ATTanz_1_4G28350 and ATTanz_1_5G66040 and AtCg00070 and AtCg00080 and AtCg00220 and AtCg00270 and AtCg00300 and AtCg00550 and AtCg00560 and AtCg00570 and AtCg00580 and AtCg00690 and AtCg00700

4242. photosystem II, EC 1.10.3.9
   2 H2O, water [chloroplast] + 4 H+, proton [chloroplast] + 4 Photon [chloroplast] + 2 Plastoquinone-9 [chloroplast] + 0.00847227 prot_G00024 [chloroplast] + 0.00585607 prot_G00137 [chloroplast] + 0.00852701 prot_G00232 [chloroplast] + 0.0043989 prot_G00284 [chloroplast] + 0.00411388 prot_G00503 [chloroplast] + 0.00354605 prot_G00579 [chloroplast] + 0.00334461 prot_G00816 [chloroplast] + 0.00721216 prot_G01079 [chloroplast] + 0.0106338 prot_G01365 [chloroplast] + 0.0033811 prot_G01568 [chloroplast] + 0.0106965 prot_G01588 [chloroplast] + 0.0266649 prot_G01619 [chloroplast] + 0.0170967 prot_G01731 [chloroplast] + 0.0144323 prot_P56761 [chloroplast] + 0.00342562 prot_P56779 [chloroplast] + 0.00150243 prot_P56781 [chloroplast] + 0.0025454 prot_P56782 [chloroplast] + 0.00239724 prot_P56790 [chloroplast] + 0.00163125 prot_P60129 [chloroplast] + 0.00139477 prot_P61839 [chloroplast] + 0.00161446 prot_P62095 [chloroplast] + 0.00152104 prot_P62100 [chloroplast] + 0.00138054 prot_P62109 [chloroplast] + 0.00172321 prot_P62113 [chloroplast] => O2, oxygen [chloroplast] + 4 H+, proton [thylakoidLumen] + 2 Plastoquinol-9 [chloroplast]
   Genes: ATTanz_1_CG10360 and ATTanz_1_CG10500 and ATTanz_1_CG10940 and ATTanz_1_CG11450 and ATTanz_1_1G15490 and ATTanz_1_1G42390 and ATTanz_1_1G59910 and ATTanz_1_1G70640 and ATTanz_1_2G14190 and ATTanz_1_2G29960 and ATTanz_1_3G30260 and ATTanz_1_4G28350 and ATTanz_1_5G66040 and AtCg00070 and AtCg00080 and AtCg00220 and AtCg00270 and AtCg00300 and AtCg00550 and AtCg00560 and AtCg00570 and AtCg00580 and AtCg00690 and AtCg00700

4243. photosystem II, EC 1.10.3.9
   2 H2O, water [chloroplast] + 4 H+, proton [chloroplast] + 4 Photon [chloroplast] + 2 Plastoquinone-9 [chloroplast] + 0.00847227 prot_G00024 [chloroplast] + 0.00585607 prot_G00137 [chloroplast] + 0.00852701 prot_G00232 [chloroplast] + 0.0043989 prot_G00284 [chloroplast] + 0.00411388 prot_G00503 [chloroplast] + 0.00354605 prot_G00579 [chloroplast] + 0.00334461 prot_G00816 [chloroplast] + 0.00721216 prot_G01079 [chloroplast] + 0.0106338 prot_G01365 [chloroplast] + 0.0106965 prot_G01588 [chloroplast] + 0.0266649 prot_G01619 [chloroplast] + 0.0170967 prot_G01639 [chloroplast] + 0.0033811 prot_G01722 [chloroplast] + 0.0144323 prot_P56761 [chloroplast] + 0.00342562 prot_P56779 [chloroplast] + 0.00150243 prot_P56781 [chloroplast] + 0.0025454 prot_P56782 [chloroplast] + 0.00239724 prot_P56790 [chloroplast] + 0.00163125 prot_P60129 [chloroplast] + 0.00139477 prot_P61839 [chloroplast] + 0.00161446 prot_P62095 [chloroplast] + 0.00152104 prot_P62100 [chloroplast] + 0.00138054 prot_P62109 [chloroplast] + 0.00172321 prot_P62113 [chloroplast] => O2, oxygen [chloroplast] + 4 H+, proton [thylakoidLumen] + 2 Plastoquinol-9 [chloroplast]
   Genes: ATTanz_1_CG10360 and ATTanz_1_CG10500 and ATTanz_1_CG10930 and ATTanz_1_CG11460 and ATTanz_1_1G15490 and ATTanz_1_1G42390 and ATTanz_1_1G59910 and ATTanz_1_1G70640 and ATTanz_1_2G14190 and ATTanz_1_2G29960 and ATTanz_1_3G30260 and ATTanz_1_4G28350 and ATTanz_1_5G66040 and AtCg00070 and AtCg00080 and AtCg00220 and AtCg00270 and AtCg00300 and AtCg00550 and AtCg00560 and AtCg00570 and AtCg00580 and AtCg00690 and AtCg00700